De Novo Triacylglycerol Biosynthesis TG(i-21:0/13:0/14:0) (SMP0103984, PW105024)

Organism: Mus musculus
Category: Metabolic

Description
A triglyceride (TG, triacylglycerol, TAG, or triacylglyceride) is an ester derived from glycerol and three fatty acids. Triglycerides are the main constituents of body fat in humans and other animals, as well as vegetable fat. They are also present in the blood to enable the bidirectional transference of adipose fat and blood glucose from the liver, and are a major component of human skin oils (Wikipedia). De novo biosynthesis of triglycerides is also known as the phosphatidic acid pathway, and it is mainly associated with the liver and adipose tissue. All membrane-localized enzymes are coloured dark green in the image. First, dihydroxyacetone phosphate (or glycerone phosphate) from glycolysis is used by the cytosolic enzyme glycerol-3-phosphate dehydrogenase [NAD(+)] to synthesize sn-glycerol 3-phosphate. Second, the mitochondrial outer membrane enzyme glycerol-3-phosphate acyltransferase esterifies an acyl-group to the sn-1 position of sn-glycerol 3-phosphate to form 1-acyl-sn-glycerol 3-phosphate (lysophosphatidic acid or LPA). The next three steps are localized to the endoplasmic reticulum membrane. The enzyme 1-acyl-sn-glycerol-3-phosphate acyltransferase converts LPA into phosphatidic acid (1,2-diacyl-sn-glycerol 3-phosphate) by esterifying an acyl-group to the sn-2 position of the glycerol backbone. Next, magnesium-dependent phosphatidate phosphatase catalyzes the conversion of phosphatidic acid into diacylglycerol. Last, the enzyme diacylglycerol O-acyltransferase synthesizes triacylglycerol from diacylglycerol and a fatty acyl-CoA.

Steps
1. NADH + Dihydroxyacetone phosphate + Hydrogen Ion => NAD + Glycerol 3-phosphate; catalysed by Glycerol-3-phosphate dehydrogenase [NAD(+)], cytoplasmic (Gpd1)
2. Isoheneicosanoyl-CoA + Glycerol 3-phosphate => Coenzyme A + LPA(i-21:0/0:0); catalysed by Glycerol-3-phosphate acyltransferase 1, mitochondrial (Gpam)
3. Transport: LPA(i-21:0/0:0) [Mitochondrial Outer Membrane] => LPA(i-21:0/0:0) [Endoplasmic Reticulum Membrane]
4. LPA(i-21:0/0:0) + Tridecanoyl-CoA => Coenzyme A + PA(i-21:0/13:0); catalysed by 1-acyl-sn-glycerol-3-phosphate acyltransferase beta (Agpat2)
5. Water + PA(i-21:0/13:0) => DG(i-21:0/13:0/0:0) + Phosphate; catalysed by Phosphatidate phosphatase LPIN1 (Lpin1)
6. DG(i-21:0/13:0/0:0) + Tetradecanoyl-CoA => Coenzyme A + TG(i-21:0/13:0/14:0); catalysed by Diacylglycerol O-acyltransferase 1 (Dgat1)

Linked pathways
Glycolysis via Dihydroxyacetone phosphate

Proteins
Diacylglycerol O-acyltransferase 1 (Dgat1, Q9Z2A7); Glycerol-3-phosphate acyltransferase 1, mitochondrial (Gpam, Q61586); Phosphatidate phosphatase LPIN1 (Lpin1, Q91ZP3); 1-acyl-sn-glycerol-3-phosphate acyltransferase beta (Agpat2, Q8K3K7); Glycerol-3-phosphate dehydrogenase [NAD(+)], cytoplasmic (Gpd1, P13707)

Metabolites
Coenzyme A; DG(i-21:0/13:0/0:0); Dihydroxyacetone phosphate; Glycerol 3-phosphate; Hydrogen Ion; Isoheneicosanoyl-CoA; LPA(i-21:0/0:0); NAD; NADH; PA(i-21:0/13:0); Phosphate; TG(i-21:0/13:0/14:0); Tetradecanoyl-CoA; Tridecanoyl-CoA; Water